KBase model GCF_000007605.1: Fatty Acid Degradation
Organism: Chlamydia caviae GPIC
3 reactions.
The model file names no subsystems; reactions are grouped by the subsystem or pathway that their identifiers have in BiGG, VMH, KEGG or MetaCyc, so a group may be only a fragment of its pathway.

reaction | equation | compartment | EC | gene rule | PMID
rxn09467_c0: Fatty acid oxidation (double bond on odd num. carbon), peroxisomal | 8 NADH + 9 Acetyl-CoA + 7 H2O2 + 9 H+ -> 8 H2O + 8 NAD + 7 O2 + 8 CoA + Octadecenoyl-CoA | cytosol | - | - | -
rxn09471_c0: Fatty acid oxidation (double bond on odd num. carbon), peroxisomal | 6 NADH + 7 Acetyl-CoA + 5 H2O2 + 7 H+ -> 6 H2O + 6 NAD + 5 O2 + 6 CoA + Tetradecenoyl-CoA | cytosol | - | - | -
rxn00178_c0: Acetyl-CoA:acetyl-CoA C-acetyltransferase | 2 Acetyl-CoA -> CoA + Acetoacetyl-CoA | cytosol | 2.3.1.9 | - | -